Path2Models BMID000000141010: Arginine and proline metabolism
Organism: Chlamydophila pneumoniae J138
5 reactions and 1 gene.
The model assigns no subsystems; reactions are grouped by the KEGG pathway of their KEGG reaction, so a group may be only a fragment of its pathway. Arrows are two-way because the pipeline did not curate directions.

- 4-hydroxy-L-glutamate(1-) + oxaloacetate ⇌ D-4-hydroxy-2-oxoglutarate + D-aspartate(1-) in the intracellular. D-Aspartate:2-oxoglutarate aminotransferase (EC 2.6.1.21), encoded by CPj0740.
- 2-oxoglutarate + 4-hydroxy-L-glutamate(1-) ⇌ L-glutamate + D-4-hydroxy-2-oxoglutarate in the intracellular. L-erythro-4-hydroxyglutamate:2-oxoglutarate aminotransferase (EC 2.6.1.1, 2.6.1.23), encoded by CPj0740.
- H2O + NAD(+) + L-glutamate ⇌ H(+) + NADH(2-) + NH4(+) + 2-oxoglutarate in the intracellular. L-glutamate:NAD+ oxidoreductase (deaminating) (EC 1.4.1.2, 1.4.1.3, 1.4.1.4), encoded by CPj0740.
- H2O + NADP(+) + L-glutamate ⇌ H(+) + NH4(+) + 2-oxoglutarate + NADPH in the intracellular. L-Glutamate:NADP+ oxidoreductase (deaminating) (EC 1.4.1.13, 1.4.1.2, 1.4.1.3, 1.4.1.4), encoded by CPj0740.
- H2O + L-glutamine zwitterion ⇌ NH4(+) + L-glutamate in the intracellular. L-Glutamine amidohydrolase (EC 1.4.1.13, 1.4.7.1, 3.5.1.2, 3.5.1.38, 4.3.3.6, 6.3.5.4, 6.3.5.5), no gene assigned.